# Microbial metabolism in diverse environments - Erythranthe guttata (spotted monkey flower) (part 2 of 2)
KEGG pathway egt01120
Organism: Erythranthe guttata (spotted monkey flower) (Eukaryotes > Plants > Eudicots > Lopseed family)
Projected from a reference pathway through KEGG orthologs, so not all of it need apply to this organism.

[Further reactions]
- L-Glutamate <=> L-Glutamyl-tRNA(Glu). tRNA(Glu) + L-Glutamate + ATP <=> L-Glutamyl-tRNA(Glu) + Diphosphate + AMP (R05578, EC 6.1.1.17). Catalysed by glutamyl-tRNA synthetase: ERS (105957837), 105971965, 105978172.
- L-Glutamyl-tRNA(Glu) <=> (S)-4-Amino-5-oxopentanoate. L-Glutamyl-tRNA(Glu) + NADPH + H+ <=> (S)-4-Amino-5-oxopentanoate + tRNA(Glu) + NADP+ (R04109, EC 1.2.1.70). Catalysed by glutamyl-tRNA reductase: 105949671, 105959310, 105972634.
- (S)-4-Amino-5-oxopentanoate <=> 5-Aminolevulinate. 5-Aminolevulinate <=> (S)-4-Amino-5-oxopentanoate (R02272, EC 5.4.3.8). Catalysed by glutamate-1-semialdehyde 2,1-aminomutase: 105960030, 105973847.
- 5-Aminolevulinate <=> Porphobilinogen. 2 5-Aminolevulinate <=> Porphobilinogen + 2 H2O (R00036, EC 4.2.1.24). Catalysed by porphobilinogen synthase: 105974326.
- Porphobilinogen <=> Hydroxymethylbilane. 4 Porphobilinogen + H2O <=> Hydroxymethylbilane + 4 Ammonia (R00084, EC 2.5.1.61). Catalysed by hydroxymethylbilane synthase: 105962132, 105968905.
- Hydroxymethylbilane <=> Uroporphyrinogen III. Hydroxymethylbilane <=> Uroporphyrinogen III + H2O (R03165, EC 4.2.1.75). Catalysed by uroporphyrinogen-III synthase: 105959198, 105971284.
- Uroporphyrinogen III <=> Precorrin 2. 2 S-Adenosyl-L-methionine + Uroporphyrinogen III <=> 2 S-Adenosyl-L-homocysteine + Precorrin 2 (R03194, EC 2.1.1.107). Catalysed by uroporphyrin-III C-methyltransferase: UPM1 (105969523).
- Isocitrate <=> Glyoxylate. Isocitrate <=> Succinate + Glyoxylate (R00479, EC 4.1.3.1). Catalysed by isocitrate/methylisocitrate lyase: ICL (105972101).
- Isocitrate <=> 2-Oxoglutarate. Isocitrate + NAD+ <=> 2-Oxoglutarate + CO2 + NADH + H+ (R00709, EC 1.1.1.41). Catalysed by isocitrate dehydrogenase (NAD+): 105954660, 105956686, 105961193, 105961211.
- 3-Phospho-D-glycerate <=> 3-Phosphonooxypyruvate. 3-Phospho-D-glycerate + NAD+ <=> 3-Phosphonooxypyruvate + NADH + H+ (R01513, EC 1.1.1.95). Catalysed by D-3-phosphoglycerate dehydrogenase / 2-oxoglutarate reductase: 105954617, 105957531, 105975809.
- D-Glyceraldehyde 3-phosphate <=> 3-Phospho-D-glycerate. D-Glyceraldehyde 3-phosphate + NADP+ + H2O <=> 3-Phospho-D-glycerate + NADPH + H+ (R01058, EC 1.2.1.9). Catalysed by glyceraldehyde-3-phosphate dehydrogenase (NADP+): ALDH11A3 (105971536).
- D-Fructose 6-phosphate <=> D-Fructose 1,6-bisphosphate. Diphosphate + D-Fructose 6-phosphate <=> Orthophosphate + D-Fructose 1,6-bisphosphate (R00764, EC 2.7.1.90). Catalysed by diphosphate-dependent phosphofructokinase: 105953672, 105959440, 105962213, 105968907.
- D-Ribose 5-phosphate <=> 5-Phospho-alpha-D-ribose 1-diphosphate. ATP + D-Ribose 5-phosphate <=> AMP + 5-Phospho-alpha-D-ribose 1-diphosphate (R01049, EC 2.7.6.1). Catalysed by ribose-phosphate pyrophosphokinase: 105954790, 105976628.
- L-Pipecolate <=> (S)-2,3,4,5-Tetrahydropyridine-2-carboxylate. L-Pipecolate + Oxygen <=> (S)-2,3,4,5-Tetrahydropyridine-2-carboxylate + Hydrogen peroxide (R02204, EC 1.5.3.7). Catalysed by sarcosine oxidase / L-pipecolate oxidase: 105975363.
- L-2-Aminoadipate 6-semialdehyde <=> L-2-Aminoadipate. L-2-Aminoadipate 6-semialdehyde + NAD+ + H2O <=> L-2-Aminoadipate + NADH + H+ (R03102, EC 1.2.1.31). Catalysed by aldehyde dehydrogenase family 7 member A1: 105955918, 105975985.
- L-2-Aminoadipate 6-semialdehyde <=> L-2-Aminoadipate. L-2-Aminoadipate 6-semialdehyde + NADP+ + H2O <=> L-2-Aminoadipate + NADPH + H+ (R03103, EC 1.2.1.31). Catalysed by aldehyde dehydrogenase family 7 member A1: 105955918, 105975985.
- L-Serine <=> O-Acetyl-L-serine. L-Serine + Acetyl-CoA <=> O-Acetyl-L-serine + CoA (R00586, EC 2.3.1.30). Catalysed by serine O-acetyltransferase: 105962069, 105965556, 105968985, 105969096, 105969215.
- Hydrogen sulfide + O-Acetyl-L-serine <=> Acetate + L-Cysteine. O-Acetyl-L-serine + Hydrogen sulfide <=> L-Cysteine + Acetate (R00897, EC 2.5.1.47). Catalysed by cysteine synthase: 105953319, 105953965, OASB (105959495), 105968889; L-3-cyanoalanine synthase/ cysteine synthase: CYSC1 (105963830).
- L-Serine <=> 5,10-Methylenetetrahydromethanopterin. L-Serine + 5,6,7,8-Tetrahydromethanopterin <=> 5,10-Methylenetetrahydromethanopterin + Glycine + H2O (R09099, EC 2.1.2.1). Catalysed by glycine hydroxymethyltransferase: 105960176, 105963143, 105964521, 105970117, 105972641, 105973897, SHM3.
- 2-Phospho-D-glycerate <=> 3-Phospho-D-glycerate (R01518, EC 5.4.2.11, 5.4.2.12). Catalysed by 2,3-bisphosphoglycerate-dependent phosphoglycerate mutase: 105965334, 105973133; 2,3-bisphosphoglycerate-independent phosphoglycerate mutase: 105951280; 2,3-bisphosphoglycerate-dependent phosphoglycerate mutase: 105972724.
- alpha-D-Glucose 6-phosphate <=> beta-D-Fructose 6-phosphate (R02740, EC 5.3.1.9). Catalysed by glucose-6-phosphate isomerase: PGI1, 105965910.
- Homogentisate <=> 4-Maleylacetoacetate. Homogentisate + Oxygen <=> 4-Maleylacetoacetate (R02519, EC 1.13.11.5). Catalysed by homogentisate 1,2-dioxygenase: HGO (105967943).
- 3-Fumarylpyruvate <=> Fumarate + Pyruvate. 3-Fumarylpyruvate + H2O <=> Fumarate + Pyruvate (R01085, EC 3.7.1.5). Catalysed by acylpyruvate hydrolase: 105961059.
- Formate <=> CO2. Formate + NAD+ <=> H+ + CO2 + NADH (R00519, EC 1.17.1.9). Catalysed by formate dehydrogenase: FDH (105969241).
- S-(Hydroxymethyl)glutathione <=> S-Formylglutathione. S-(Hydroxymethyl)glutathione + NAD+ <=> S-Formylglutathione + NADH + H+ (R06983, EC 1.1.1.284). Catalysed by S-(hydroxymethyl)glutathione dehydrogenase / alcohol dehydrogenase: HOT5 (105950203), 105950802, 105958776, 105977073.
- S-Formylglutathione <=> Formate. S-Formylglutathione + H2O <=> Formate + Glutathione (R00527, EC 3.1.2.12). Catalysed by S-formylglutathione hydrolase: SFGH (105949397).
- D-Gluconic acid <=> 6-Phospho-D-gluconate. ATP + D-Gluconic acid <=> ADP + 6-Phospho-D-gluconate (R01737, EC 2.7.1.12). Catalysed by gluconokinase: 105948731.
- L-Aspartate 4-semialdehyde <=> (2S,4S)-4-Hydroxy-2,3,4,5-tetrahydrodipicolinate. L-Aspartate 4-semialdehyde + Pyruvate <=> (2S,4S)-4-Hydroxy-2,3,4,5-tetrahydrodipicolinate + H2O (R10147, EC 4.3.3.7). Catalysed by 4-hydroxy-tetrahydrodipicolinate synthase: 105954441, 105955952.
- Xanthine <=> Urate. Xanthine + NAD+ + H2O <=> Urate + NADH + H+ (R02103, EC 1.17.1.4). Catalysed by xanthine dehydrogenase/oxidase: 105950632.
- Urate <=> 5-Hydroxyisourate. Urate + Oxygen + H2O <=> 5-Hydroxyisourate + Hydrogen peroxide (R02106, EC 1.7.3.3). Catalysed by urate oxidase: 105977732.
- (S)-Allantoin <=> Allantoate. (S)-Allantoin + H2O <=> Allantoate (R02425, EC 3.5.2.5). Catalysed by allantoinase: ALN (105968714).
- Urea <=> HCO3- + Ammonia. Urea + 2 H2O <=> HCO3- + 2 Ammonia (R13420, EC 3.5.1.5). Catalysed by urease: URE (105970980).
- Ammonia <=> L-Glutamine. ATP + L-Glutamate + Ammonia <=> ADP + Orthophosphate + L-Glutamine (R00253, EC 6.3.1.2). Catalysed by glutamine synthetase: 105949102, 105958812, 105961498, 105965103, 105972354.
- (S)-Ureidoglycolate <=> Ammonia + CO2. (S)-Ureidoglycolate + H2O <=> Glyoxylate + 2 Ammonia + CO2 (R00469, EC 3.5.1.116). Catalysed by ureidoglycolate amidohydrolase: UAH (105963025).
- Allantoate <=> (S)-Ureidoglycine. Allantoate + H2O <=> (S)-Ureidoglycine + Ammonia + CO2 (R02423, EC 3.5.3.9). Catalysed by allantoate deiminase: AAH (105950884).
- (S)-Ureidoglycine <=> (S)-Ureidoglycolate. (S)-Ureidoglycine + H2O <=> (S)-Ureidoglycolate + Ammonia (R05554, EC 3.5.3.26). Catalysed by (S)-ureidoglycine aminohydrolase: UGLYAH (105951906).
- 1,3,7-Trimethyluric acid <=> 3,6,8-Trimethylallantoin. 1,3,7-Trimethyluric acid + Oxygen + 2 H2O <=> 3,6,8-Trimethylallantoin + CO2 + Hydrogen peroxide (R07981, EC 1.7.3.3). Catalysed by urate oxidase: 105977732.
- Acrylic acid <=> Acrylamide. Acrylic acid + Ammonia <=> Acrylamide + H2O (R05551, EC 3.5.1.4). Catalysed by amidase: AMI1 (105955717), 105957743, 105957744.
- Sulfate <=> Adenylyl sulfate. ADP + Sulfate <=> Orthophosphate + Adenylyl sulfate (R00530, EC 2.7.7.5). Catalysed by sulfate adenylyltransferase (ADP) / adenylylsulfatase: 105961343, HINT4 (105972151).
- 3'-Phosphoadenylyl sulfate <=> Adenylyl sulfate. 3'-Phosphoadenylyl sulfate + H2O <=> Adenylyl sulfate + Orthophosphate (R00508, EC 3.1.3.7). Catalysed by 3'(2'), 5'-bisphosphate nucleotidase: 105951475, 105962505, 105969112; 3'(2'), 5'-bisphosphate nucleotidase / inositol polyphosphate 1-phosphatase: 105973236.
- Sulfite <=> Sulfate. Sulfite + Oxygen + H2O <=> Sulfate + Hydrogen peroxide (R00533, EC 1.8.3.1). Catalysed by sulfite oxidase: 105961056.
- Sulfite <=> Adenylyl sulfate. AMP + Sulfite + Glutathione disulfide <=> Adenylyl sulfate + 2 Glutathione (R05717, EC 1.8.4.9). Catalysed by adenylyl-sulfate reductase (glutathione): 105962230, 105968964.
- O-Succinyl-L-homoserine + Hydrogen sulfide <=> L-Homocysteine + Succinate (R01288, EC 2.5.1.48). Catalysed by cystathionine gamma-synthase: 105960948, 105970821.
- S-Sulfanylglutathione <=> Sulfite. S-Sulfanylglutathione + Oxygen + H2O <=> Glutathione + Sulfite (R08678, EC 1.13.11.18). Catalysed by sulfur dioxygenase: GLY3 (105966774).
- Methanethiol <=> Hydrogen sulfide. Methanethiol + Oxygen + H2O <=> Hydrogen sulfide + Formaldehyde + Hydrogen peroxide (R01851, EC 1.8.3.4). Catalysed by methanethiol oxidase: 105963149.
- Thiosulfate <=> Sulfite. Thiosulfate + Cyanide ion <=> Sulfite + Thiocyanate (R01931, EC 2.8.1.1). Catalysed by thiosulfate/3-mercaptopyruvate sulfurtransferase: 105962143, 105969139.
- D-Glucose 1-phosphate <=> UDP-glucose. UTP + D-Glucose 1-phosphate <=> Diphosphate + UDP-glucose (R00289, EC 2.7.7.64, 2.7.7.9). Catalysed by UTP--glucose-1-phosphate uridylyltransferase: 105956276, 105969474; UDP-sugar pyrophosphorylase: USP (105963411).
- UDP-glucose <=> UDP-glucuronate. UDP-glucose + H2O + 2 NAD+ <=> UDP-glucuronate + 2 NADH + 2 H+ (R00286, EC 1.1.1.22). Catalysed by UDPglucose 6-dehydrogenase: 105960928, 105971166.
- O-Phospho-L-serine <=> L-Serine. O-Phospho-L-serine + H2O <=> L-Serine + Orthophosphate (R00582, EC 3.1.3.3). Catalysed by phosphoserine phosphatase: PSP (105973540).
- Ethanol <=> Acetaldehyde. Ethanol + NADP+ <=> Acetaldehyde + NADPH + H+ (R00746, EC 1.1.1.2). Catalysed by alcohol dehydrogenase (NADP+): CHLAKR (105952982), 105952983, 105952984.
- Ethanol <=> Acetaldehyde. Ethanol + NAD+ <=> Acetaldehyde + NADH + H+ (R00754, EC 1.1.1.1). Catalysed by alcohol dehydrogenase: 105960042, 105975019; S-(hydroxymethyl)glutathione dehydrogenase / alcohol dehydrogenase: HOT5, 105950802, 105958776, 105977073; alcohol dehydrogenase class-P: 105950780, 105972950, 105972951.
- D-Fructose 1-phosphate <=> Glycerone phosphate. D-Fructose 1-phosphate <=> Glycerone phosphate + D-Glyceraldehyde (R02568, EC 4.1.2.13). Catalysed by fructose-bisphosphate aldolase, class I: 105954227, FBA6, 105957699, 105965243, 105966153, 105968698.
- alpha-D-Glucose <=> beta-D-Glucose (R01602, EC 5.1.3.3). Catalysed by aldose 1-epimerase: 105959720, 105961679, 105962508, 105972801.
- beta-D-Glucose <=> beta-D-Glucose 6-phosphate. ATP + beta-D-Glucose <=> ADP + beta-D-Glucose 6-phosphate (R01600, EC 2.7.1.1). Catalysed by hexokinase: 105948587, 105969292, HKL3 (105973780), 105975869, HKL1 (105977227).
- alpha-D-Glucose <=> alpha-D-Glucose 6-phosphate. ATP + alpha-D-Glucose <=> ADP + alpha-D-Glucose 6-phosphate (R01786, EC 2.7.1.1). Catalysed by hexokinase: 105948587, 105969292, HKL3, 105975869, HKL1.
- D-Glucose 1-phosphate <=> alpha-D-Glucose 6-phosphate (R00959, EC 5.4.2.2). Catalysed by phosphoglucomutase: 105966110, PGM (105977631).
- Benzoyl phosphate <=> Benzoate. Benzoyl phosphate + H2O <=> Benzoate + Orthophosphate (R01421, EC 3.6.1.7). Catalysed by acylphosphatase: 105956552.
- D-Glucuronate <=> D-Glucuronate 1-phosphate. ATP + D-Glucuronate <=> ADP + D-Glucuronate 1-phosphate (R01476, EC 2.7.1.43). Catalysed by glucuronokinase: 105961017.
- D-Glucuronate 1-phosphate <=> UDP-glucuronate. UTP + D-Glucuronate 1-phosphate <=> Diphosphate + UDP-glucuronate (R01381, EC 2.7.7.64). Catalysed by UDP-sugar pyrophosphorylase: USP.
- Pyridoxine <=> Pyridoxal. Pyridoxine + NADP+ <=> Pyridoxal + NADPH + H+ (R01708, EC 1.1.1.65). Catalysed by pyridoxine 4-dehydrogenase: PLR1 (105963473).
- Pyridoxamine <=> Pyridoxal. Pyridoxamine + H2O + Oxygen <=> Pyridoxal + Ammonia + Hydrogen peroxide (R01710, EC 1.4.3.5). Catalysed by pyridoxamine 5'-phosphate oxidase: 105956327; pyridoxal 5'-phosphate synthase / NAD(P)H-hydrate epimerase: 105952189, 105952190.
- Pyridoxine <=> Pyridoxal. Pyridoxine + Oxygen <=> Pyridoxal + Hydrogen peroxide (R01711, EC 1.4.3.5). Catalysed by pyridoxamine 5'-phosphate oxidase: 105956327; pyridoxal 5'-phosphate synthase / NAD(P)H-hydrate epimerase: 105952189, 105952190.
- L-Homoserine <=> O-Phospho-L-homoserine. ATP + L-Homoserine <=> ADP + O-Phospho-L-homoserine (R01771, EC 2.7.1.39). Catalysed by homoserine kinase: HSK (105962553).
- O-Phospho-L-homoserine <=> L-Threonine. O-Phospho-L-homoserine + H2O <=> L-Threonine + Orthophosphate (R01466, EC 4.2.3.1). Catalysed by threonine synthase: 105968130, 105975874.
- L-Threonine <=> Glycine. L-Threonine <=> Glycine + Acetaldehyde (R00751, EC 4.1.2.48). Catalysed by threonine aldolase: THA2 (105977573).
- L-Homoserine <=> L-Aspartate 4-semialdehyde. L-Homoserine + NAD+ <=> L-Aspartate 4-semialdehyde + NADH + H+ (R01773, EC 1.1.1.3). Catalysed by bifunctional aspartokinase / homoserine dehydrogenase 1: 105974279.
- L-Homoserine <=> L-Aspartate 4-semialdehyde. L-Homoserine + NADP+ <=> L-Aspartate 4-semialdehyde + NADPH + H+ (R01775, EC 1.1.1.3). Catalysed by bifunctional aspartokinase / homoserine dehydrogenase 1: 105974279.
- Pectin <=> Pectate. Pectin + n H2O <=> n Methanol + Pectate (R02362, EC 3.1.1.11). Catalysed by pectinesterase: 105948771, 105949380, 105949733, 105951083, 105952175, 105952551, 105952581, 105954513, 105954656, 105955387, 105955631, ATPMEPCRB (105957963), 105958251, 105960990, 105960999, 105961009, 105961021, 105961030, 105963686, 105963688, 105965566, 105966480, 105966484, 105966819, 105966820, 105968114, 105968280, 105968819, 105969240, 105969242, 105969442, 105969672, 105969711, 105970494, PME31 (105970862), 105970866, 105970896, 105971046, 105971703, 105971765, 105971919, 105973037, 105973966, 105975848, 105977452.
- Pectate <=> Digalacturonate. Pectate + H2O <=> Digalacturonate + Pectate (R02360, EC 3.2.1.15). Catalysed by polygalacturonase: 105950547, 105950548, 105950551, 105950584, 105950587, 105955844, 105958934, 105959480, 105959484, 105959697, 105967298, 105970493, 105974109, 105975492, 105975494, 105976498, 105977212, 105977460.
- Digalacturonate <=> D-Galacturonate. Digalacturonate + H2O <=> 2 D-Galacturonate (R07413, EC 3.2.1.67). Catalysed by galacturan 1,4-alpha-galacturonidase: 105949740, 105951582, 105951828, 105951885, 105951886, 105951887, 105951888, 105951889, 105952508, 105954646, 105959657, 105964459, 105966571, 105966674, 105974600.
- Pectate <=> 4-(4-Deoxy-alpha-D-gluc-4-enuronosyl)-D-galacturonate. Pectate <=> 4-(4-Deoxy-alpha-D-gluc-4-enuronosyl)-D-galacturonate + Pectate (R02361, EC 4.2.2.2). Catalysed by pectate lyase: 105950168, 105950440, 105951473, 105952861, 105952912, 105955575, 105956641, 105956714, 105959625, 105960881, 105961689, 105961911, 105962224, 105963089, 105963460, 105965458, 105967509, 105968534, 105972519, 105974816, 105975035, 105975824.
- (S)-Lactate <=> Pyruvate. (S)-Lactate + NAD+ <=> Pyruvate + NADH + H+ (R00703, EC 1.1.1.27). Catalysed by L-lactate dehydrogenase: 105963250.
- 6-Hydroxyhexanoic acid <=> Adipate semialdehyde. 6-Hydroxyhexanoic acid + NADP+ <=> Adipate semialdehyde + NADPH + H+ (R05231, EC 1.1.1.2). Catalysed by alcohol dehydrogenase (NADP+): CHLAKR, 105952983, 105952984.
- LL-2,6-Diaminoheptanedioate <=> meso-2,6-Diaminoheptanedioate (R02735, EC 5.1.1.7). Catalysed by diaminopimelate epimerase: 105952919, 105968069.
- meso-2,6-Diaminoheptanedioate <=> L-Lysine. meso-2,6-Diaminoheptanedioate <=> L-Lysine + CO2 (R00451, EC 4.1.1.20). Catalysed by diaminopimelate decarboxylase: 105952049.
- 3-Hydroxy-3-(4-methylpent-3-en-1-yl)glutaryl-CoA <=> 7-Methyl-3-oxo-6-octenoyl-CoA. 3-Hydroxy-3-(4-methylpent-3-en-1-yl)glutaryl-CoA <=> 7-Methyl-3-oxo-6-octenoyl-CoA + Acetate (R08090, EC 4.1.3.4). Catalysed by hydroxymethylglutaryl-CoA lyase: 105949440, 105974104.
- (2E)-5-Methylhexa-2,4-dienoyl-CoA <=> 3-Hydroxy-5-methylhex-4-enoyl-CoA. (2E)-5-Methylhexa-2,4-dienoyl-CoA + H2O <=> 3-Hydroxy-5-methylhex-4-enoyl-CoA (R08093, EC 4.2.1.17). Catalysed by enoyl-CoA hydratase: ECHIA.
- O-Phospho-L-serine <=> 3-Phosphonooxypyruvate. O-Phospho-L-serine + 2-Oxoglutarate <=> 3-Phosphonooxypyruvate + L-Glutamate (R04173, EC 2.6.1.52). Catalysed by phosphoserine aminotransferase: 105965092.
- 2,3,4,5-Tetrahydrodipicolinate <=> (2S,4S)-4-Hydroxy-2,3,4,5-tetrahydrodipicolinate. 2,3,4,5-Tetrahydrodipicolinate + NAD+ + H2O <=> (2S,4S)-4-Hydroxy-2,3,4,5-tetrahydrodipicolinate + NADH + H+ (R04198, EC 1.17.1.8). Catalysed by 4-hydroxy-tetrahydrodipicolinate reductase: 105953751, 105968894.
- 2,3,4,5-Tetrahydrodipicolinate <=> (2S,4S)-4-Hydroxy-2,3,4,5-tetrahydrodipicolinate. 2,3,4,5-Tetrahydrodipicolinate + NADP+ + H2O <=> (2S,4S)-4-Hydroxy-2,3,4,5-tetrahydrodipicolinate + NADPH + H+ (R04199, EC 1.17.1.8). Catalysed by 4-hydroxy-tetrahydrodipicolinate reductase: 105953751, 105968894.
- Chloroacetaldehyde <=> Chloroacetic acid. Chloroacetaldehyde + NAD+ + H2O <=> Chloroacetic acid + NADH + H+ (R05286, EC 1.2.1.3). Catalysed by aldehyde dehydrogenase (NAD+): 105952211, 105964154, 105964845, ALDH3F1, ALDH3H1, 105974327, 105974754.
- trans-3-Chloro-2-propene-1-ol <=> trans-3-Chloroallyl aldehyde. trans-3-Chloro-2-propene-1-ol + NAD+ <=> trans-3-Chloroallyl aldehyde + NADH + H+ (R05233, EC 1.1.1.1). Catalysed by alcohol dehydrogenase: 105960042, 105975019; S-(hydroxymethyl)glutathione dehydrogenase / alcohol dehydrogenase: HOT5, 105950802, 105958776, 105977073.
- trans-3-Chloroallyl aldehyde <=> trans-3-Chloroacrylic acid. trans-3-Chloroallyl aldehyde + H2O <=> trans-3-Chloroacrylic acid + 2 H+ (R05237, EC 1.2.1.3). Catalysed by aldehyde dehydrogenase (NAD+): 105952211, 105964154, 105964845, ALDH3F1, ALDH3H1, 105974327, 105974754.
- cis-3-Chloro-2-propene-1-ol <=> cis-3-Chloroallyl aldehyde. cis-3-Chloro-2-propene-1-ol + NAD+ <=> cis-3-Chloroallyl aldehyde + NADH + H+ (R05234, EC 1.1.1.1). Catalysed by alcohol dehydrogenase: 105960042, 105975019; S-(hydroxymethyl)glutathione dehydrogenase / alcohol dehydrogenase: HOT5, 105950802, 105958776, 105977073.
- cis-3-Chloroallyl aldehyde <=> cis-3-Chloroacrylic acid. cis-3-Chloroallyl aldehyde + H2O <=> cis-3-Chloroacrylic acid + 2 H+ (R05238, EC 1.2.1.3). Catalysed by aldehyde dehydrogenase (NAD+): 105952211, 105964154, 105964845, ALDH3F1, ALDH3H1, 105974327, 105974754.
- 1-Hydroxymethylnaphthalene <=> 1-Naphthaldehyde. 1-Hydroxymethylnaphthalene + NAD+ <=> 1-Naphthaldehyde + NADH + H+ (R06917, EC 1.1.1.1). Catalysed by alcohol dehydrogenase: 105960042, 105975019; S-(hydroxymethyl)glutathione dehydrogenase / alcohol dehydrogenase: HOT5, 105950802, 105958776, 105977073.
- (2-Naphthyl)methanol <=> 2-Naphthaldehyde. (2-Naphthyl)methanol + NAD+ <=> 2-Naphthaldehyde + NADH + H+ (R06927, EC 1.1.1.1). Catalysed by alcohol dehydrogenase: 105960042, 105975019; S-(hydroxymethyl)glutathione dehydrogenase / alcohol dehydrogenase: HOT5, 105950802, 105958776, 105977073.
- 2-Phenylacetamide <=> Phenylacetic acid. 2-Phenylacetamide + H2O <=> Phenylacetic acid + Ammonia (R02540, EC 3.5.1.4). Catalysed by amidase: AMI1, 105957743, 105957744.
- Benzamide <=> Benzoate. Benzamide + H2O <=> Benzoate + Ammonia (R05590, EC 3.5.1.4). Catalysed by amidase: AMI1, 105957743, 105957744.
- (R)-Lactate <=> Methylglyoxal. (R)-Lactate <=> Methylglyoxal + H2O (R09796, EC 4.2.1.130). Catalysed by D-lactate dehydratase: DJ1D (105961840).

[Other genes on the map]
- 105967668: probable isoprenylcysteine alpha-carbonyl methylesterase ICMEL2 [K15889; EC 3.1.1.-]
- 105972056: isoprenylcysteine alpha-carbonyl methylesterase ICME isoform X1 [K15889; EC 3.1.1.-]
- 105974699: isoprenylcysteine alpha-carbonyl methylesterase ICME [K15889; EC 3.1.1.-]

[Modules complete in this genome]
- Pentose phosphate pathway (Pentose phosphate cycle) (M00004)
- Pentose phosphate pathway, oxidative phase, glucose-6P => ribulose-5P (M00006)
- Pentose phosphate pathway, non-oxidative phase, fructose-6P => ribose-5P (M00007)
- C4-dicarboxylic acid cycle, phosphoenolpyruvate carboxykinase type (M00170)
- C4-dicarboxylic acid cycle, NAD - malic enzyme type (M00171)
- C4-dicarboxylic acid cycle, NADP - malic enzyme type (M00172)
- Assimilatory nitrate reduction, nitrate => ammonia (M00531)
- CAM (Crassulacean acid metabolism), dark (M00168)
- CAM (Crassulacean acid metabolism), light (M00169)
